One subsystem of gapfilled_cpd00099_c0 (C-CoMP-STC/GEM-mit1002), a genome-scale metabolic model of an organism or community that the file does not name: 4 reactions and 2 genes.
The model file names no subsystems; reactions are grouped by the subsystem or pathway that their identifiers have in BiGG, VMH, KEGG or MetaCyc, so a group may be only a fragment of its pathway.

1. Homogentisate:oxygen 1,2-oxidoreductase (decyclizing), EC 1.13.11.5
   O2 + Homogentisate → H+ + 4-Maleylacetoacetate  (cytosol)
   Genes: 1491

2. 4-Maleylacetoacetate cis-trans-isomerase, EC 5.2.1.2
   4-Maleylacetoacetate ⇌ Fumarylacetoacetate  (cytosol)

3. 4-fumarylacetoacetate fumarylhydrolase, EC 3.7.1.2
   H+ + Fumarate + Acetoacetate ⇌ H2O + Fumarylacetoacetate  (cytosol)
   Genes: 1117

4. 4-hydroxyphenylpyruvate carboxy-lyase, EC 4.1.1.80
   H+ + p-hydroxyphenylpyruvate → CO2 + 4-Hydroxyphenylacetaldehyde  (cytosol)

Subsystem: Tyrosine metabolism